KBase model GCF_000517605.1: Butanoate metabolism
Organism: Rhizobium leguminosarum bv. trifolii WSM1689
5 reactions and 11 genes.
The model file names no subsystems; reactions are grouped by the subsystem or pathway that their identifiers have in BiGG, VMH, KEGG or MetaCyc, so a group may be only a fragment of its pathway.

- NAD + BDOH <-> NADH + H+ + ACTN in the cytosol. (R,R)-Butane-2,3-diol:NAD+ oxidoreductase (EC 1.1.1.4), encoded by RLEG3_RS01390 or RLEG3_RS29620.
- NAD + ACTN <-> NADH + H+ + DTYL in the cytosol. Acetoin:NAD+ oxidoreductase (EC 1.1.1.-, 1.1.1.304, 1.1.1.5), encoded by RLEG3_RS01390.
- Acetate + Butyryl-CoA <-> Acetyl-CoA + Butyrate in the cytosol. Butanoyl-CoA:acetate CoA-transferase (EC 2.8.3.8), encoded by RLEG3_RS25520 and RLEG3_RS29210.
- NAD + D-Malate -> NADH + CO2 + Pyruvate in the cytosol. (R)-Malate:NAD+ oxidoreductase (decarboxylating) (EC 1.1.1.83), encoded by RLEG3_RS25030.
- ATP + CoA + Acetoacetate -> PPi + AMP + H+ + Acetoacetyl-CoA in the cytosol. Acetoacetate:CoA ligase (AMP-forming) (EC 6.2.1.16), encoded by RLEG3_RS01950 or (RLEG3_RS24550 and RLEG3_RS24075 and RLEG3_RS00710 and RLEG3_RS03270 and RLEG3_RS03830).

Genes: RLEG3_RS01390, RLEG3_RS29620, RLEG3_RS25520, RLEG3_RS29210, RLEG3_RS25030, RLEG3_RS01950, RLEG3_RS24550, RLEG3_RS24075, RLEG3_RS00710, RLEG3_RS03270, RLEG3_RS03830